Published model iVS941_fixed: Cysteine Metabolism
Organism: an organism that the file does not name
5 reactions.
The model file names no subsystems; reactions are grouped by the subsystem or pathway that their identifiers have in BiGG, VMH, KEGG or MetaCyc, so a group may be only a fragment of its pathway.

1. Cysteine Desulfhydrase (CYSDS), EC 4.4.1.1, 4.4.1.28, 4.4.1.8
   cys-L + H2O => Hydrogen sulfide + Ammonium + Pyruvate  (cytoplasm)

2. phosphoadenylyl-sulfate reductase thioredoxin (PAPSR), EC 1.8.4.8
   3'-Phosphoadenylyl sulfate + Reduced thioredoxin => 2 H+ + Adenosine 3',5'-bisphosphate + Sulfite + Oxidized thioredoxin  (cytoplasm)

3. serine O-acetyltransferase (SERAT), EC 2.3.1.30
   Acetyl-CoA + ser-L <=> O-Acetyl-L-serine + CoA  (cytoplasm)

4. thiosulfate reductase (TSR)
   Hydrogen + Thiosulfate => Hydrogen sulfide + Sulfite  (cytoplasm)

5. L-sulfolactate dehydrogenase NAD (SLDx), EC 1.1.1.310
   NAD+ + sl-L <=> 3-Sulfopyruvate + H+ + NADH  (cytoplasm)